A KEGG organism pathway
Organism: Pelagerythrobacter marensis (Prokaryotes > Bacteria > Alphaproteobacteria > Pelagerythrobacter)
Projected from a reference pathway through KEGG orthologs, so not all of it need apply to this organism.

## Reaction sequence 1
(1) Acetyl-[acyl-carrier protein] + Malonyl-[acyl-carrier protein] => Acetoacetyl-[acp]. Acetyl-[acyl-carrier protein] + Malonyl-[acyl-carrier protein] <=> Acetoacetyl-[acp] + CO2 + Acyl-carrier protein (R04355, EC 2.3.1.179). Catalysed by 3-oxoacyl-[acyl-carrier-protein] synthase II: AM2010_769.
(2) Acetoacetyl-[acp] => (3R)-3-Hydroxybutanoyl-[acyl-carrier protein]. (3R)-3-Hydroxybutanoyl-[acyl-carrier protein] + NADP+ <=> Acetoacetyl-[acp] + NADPH + H+ (R04533, EC 1.1.1.100). Catalysed by 3-oxoacyl-[acyl-carrier protein] reductase: AM2010_1141, AM2010_1401, AM2010_1733, AM2010_2136.
(3) (3R)-3-Hydroxybutanoyl-[acyl-carrier protein] => But-2-enoyl-[acyl-carrier protein]. (3R)-3-Hydroxybutanoyl-[acyl-carrier protein] <=> But-2-enoyl-[acyl-carrier protein] + H2O (R04428, EC 4.2.1.59). Catalysed by 3-hydroxyacyl-[acyl-carrier-protein] dehydratase: AM2010_740.
(4) But-2-enoyl-[acyl-carrier protein] => Butyryl-[acp]. Butyryl-[acp] + NAD+ <=> But-2-enoyl-[acyl-carrier protein] + NADH + H+ (R04429, EC 1.3.1.9). Catalysed by enoyl-[acyl-carrier protein] reductase I: AM2010_2176; enoyl-[acyl-carrier protein] reductase II: AM2010_1956. Alternatively: Butyryl-[acp] + NADP+ <=> But-2-enoyl-[acyl-carrier protein] + NADPH + H+ (R04430, EC 1.3.1.10). Catalysed by enoyl-[acyl-carrier protein] reductase I: AM2010_2176.
(5) Butyryl-[acp] + Malonyl-[acyl-carrier protein] => 3-Oxohexanoyl-[acp]. Butyryl-[acp] + Malonyl-[acyl-carrier protein] <=> 3-Oxohexanoyl-[acp] + CO2 + Acyl-carrier protein (R04952, EC 2.3.1.179). Catalysed by 3-oxoacyl-[acyl-carrier-protein] synthase II: AM2010_769.
(6) 3-Oxohexanoyl-[acp] => (3R)-3-Hydroxyhexanoyl-[acyl-carrier protein]. (3R)-3-Hydroxyhexanoyl-[acyl-carrier protein] + NADP+ <=> 3-Oxohexanoyl-[acp] + NADPH + H+ (R04953, EC 1.1.1.100). Catalysed by 3-oxoacyl-[acyl-carrier protein] reductase: AM2010_1141, AM2010_1401, AM2010_1733, AM2010_2136.
(7) (3R)-3-Hydroxyhexanoyl-[acyl-carrier protein] => trans-Hex-2-enoyl-[acp]. (3R)-3-Hydroxyhexanoyl-[acyl-carrier protein] <=> trans-Hex-2-enoyl-[acp] + H2O (R04954, EC 4.2.1.59). Catalysed by 3-hydroxyacyl-[acyl-carrier-protein] dehydratase: AM2010_740.
(8) trans-Hex-2-enoyl-[acp] => Hexanoyl-[acp]. Hexanoyl-[acp] + NAD+ <=> trans-Hex-2-enoyl-[acp] + NADH + H+ (R04955, EC 1.3.1.9). Catalysed by enoyl-[acyl-carrier protein] reductase I: AM2010_2176; enoyl-[acyl-carrier protein] reductase II: AM2010_1956. Alternatively: Hexanoyl-[acp] + NADP+ <=> trans-Hex-2-enoyl-[acp] + NADPH + H+ (R04956, EC 1.3.1.10). Catalysed by enoyl-[acyl-carrier protein] reductase I: AM2010_2176.
(9) Hexanoyl-[acp] + Malonyl-[acyl-carrier protein] => 3-Oxooctanoyl-[acp]. Hexanoyl-[acp] + Malonyl-[acyl-carrier protein] <=> 3-Oxooctanoyl-[acp] + CO2 + Acyl-carrier protein (R04957, EC 2.3.1.179). Catalysed by 3-oxoacyl-[acyl-carrier-protein] synthase II: AM2010_769.
(10) 3-Oxooctanoyl-[acp] => (3R)-3-Hydroxyoctanoyl-[acyl-carrier protein]. (3R)-3-Hydroxyoctanoyl-[acyl-carrier protein] + NADP+ <=> 3-Oxooctanoyl-[acp] + NADPH + H+ (R04536, EC 1.1.1.100). Catalysed by 3-oxoacyl-[acyl-carrier protein] reductase: AM2010_1141, AM2010_1401, AM2010_1733, AM2010_2136.
(11) (3R)-3-Hydroxyoctanoyl-[acyl-carrier protein] => trans-Oct-2-enoyl-[acp]. (3R)-3-Hydroxyoctanoyl-[acyl-carrier protein] <=> trans-Oct-2-enoyl-[acp] + H2O (R04537, EC 4.2.1.59). Catalysed by 3-hydroxyacyl-[acyl-carrier-protein] dehydratase: AM2010_740.
(12) trans-Oct-2-enoyl-[acp] => Octanoyl-[acp]. Octanoyl-[acp] + NAD+ <=> trans-Oct-2-enoyl-[acp] + NADH + H+ (R04958, EC 1.3.1.9). Catalysed by enoyl-[acyl-carrier protein] reductase I: AM2010_2176; enoyl-[acyl-carrier protein] reductase II: AM2010_1956. Alternatively: Octanoyl-[acp] + NADP+ <=> trans-Oct-2-enoyl-[acp] + NADPH + H+ (R04959, EC 1.3.1.10). Catalysed by enoyl-[acyl-carrier protein] reductase I: AM2010_2176.
(13) Octanoyl-[acp] + Malonyl-[acyl-carrier protein] => 3-Oxodecanoyl-[acp]. Octanoyl-[acp] + Malonyl-[acyl-carrier protein] <=> 3-Oxodecanoyl-[acp] + CO2 + Acyl-carrier protein (R04960, EC 2.3.1.179). Catalysed by 3-oxoacyl-[acyl-carrier-protein] synthase II: AM2010_769.
(14) 3-Oxodecanoyl-[acp] => (3R)-3-Hydroxydecanoyl-[acyl-carrier protein]. (3R)-3-Hydroxydecanoyl-[acyl-carrier protein] + NADP+ <=> 3-Oxodecanoyl-[acp] + NADPH (R04534, EC 1.1.1.100). Catalysed by 3-oxoacyl-[acyl-carrier protein] reductase: AM2010_1141, AM2010_1401, AM2010_1733, AM2010_2136.
(15) (3R)-3-Hydroxydecanoyl-[acyl-carrier protein] => trans-Dec-2-enoyl-[acp]. (3R)-3-Hydroxydecanoyl-[acyl-carrier protein] <=> trans-Dec-2-enoyl-[acp] + H2O (R04535, EC 4.2.1.59). Catalysed by 3-hydroxyacyl-[acyl-carrier-protein] dehydratase: AM2010_740.
(16) trans-Dec-2-enoyl-[acp] => Decanoyl-[acp]. Decanoyl-[acp] + NAD+ <=> trans-Dec-2-enoyl-[acp] + NADH + H+ (R04961, EC 1.3.1.9). Catalysed by enoyl-[acyl-carrier protein] reductase I: AM2010_2176; enoyl-[acyl-carrier protein] reductase II: AM2010_1956. Alternatively: Decanoyl-[acp] + NADP+ <=> trans-Dec-2-enoyl-[acp] + NADPH + H+ (R04962, EC 1.3.1.10). Catalysed by enoyl-[acyl-carrier protein] reductase I: AM2010_2176.
(17) Decanoyl-[acp] + Malonyl-[acyl-carrier protein] => 3-Oxododecanoyl-[acp]. Decanoyl-[acp] + Malonyl-[acyl-carrier protein] <=> 3-Oxododecanoyl-[acp] + CO2 + Acyl-carrier protein (R04963, EC 2.3.1.179). Catalysed by 3-oxoacyl-[acyl-carrier-protein] synthase II: AM2010_769.
(18) 3-Oxododecanoyl-[acp] => (3R)-3-Hydroxydodecanoyl-[acyl-carrier protein]. (3R)-3-Hydroxydodecanoyl-[acyl-carrier protein] + NADP+ <=> 3-Oxododecanoyl-[acp] + NADPH + H+ (R04964, EC 1.1.1.100). Catalysed by 3-oxoacyl-[acyl-carrier protein] reductase: AM2010_1141, AM2010_1401, AM2010_1733, AM2010_2136.
(19) (3R)-3-Hydroxydodecanoyl-[acyl-carrier protein] => trans-Dodec-2-enoyl-[acp]. (3R)-3-Hydroxydodecanoyl-[acyl-carrier protein] <=> trans-Dodec-2-enoyl-[acp] + H2O (R04965, EC 4.2.1.59). Catalysed by 3-hydroxyacyl-[acyl-carrier-protein] dehydratase: AM2010_740.
(20) trans-Dodec-2-enoyl-[acp] => Dodecanoyl-[acyl-carrier protein]. Dodecanoyl-[acyl-carrier protein] + NAD+ <=> trans-Dodec-2-enoyl-[acp] + NADH + H+ (R04724, EC 1.3.1.9). Catalysed by enoyl-[acyl-carrier protein] reductase I: AM2010_2176; enoyl-[acyl-carrier protein] reductase II: AM2010_1956. Alternatively: Dodecanoyl-[acyl-carrier protein] + NADP+ <=> trans-Dodec-2-enoyl-[acp] + NADPH + H+ (R04725, EC 1.3.1.10). Catalysed by enoyl-[acyl-carrier protein] reductase I: AM2010_2176.
(21) Dodecanoyl-[acyl-carrier protein] + Malonyl-[acyl-carrier protein] => 3-Oxotetradecanoyl-[acp]. Dodecanoyl-[acyl-carrier protein] + Malonyl-[acyl-carrier protein] <=> 3-Oxotetradecanoyl-[acp] + CO2 + Acyl-carrier protein (R04726, EC 2.3.1.179). Catalysed by 3-oxoacyl-[acyl-carrier-protein] synthase II: AM2010_769.
(22) 3-Oxotetradecanoyl-[acp] => (3R)-3-Hydroxytetradecanoyl-[acyl-carrier protein]. (3R)-3-Hydroxytetradecanoyl-[acyl-carrier protein] + NADP+ <=> 3-Oxotetradecanoyl-[acp] + NADPH + H+ (R04566, EC 1.1.1.100). Catalysed by 3-oxoacyl-[acyl-carrier protein] reductase: AM2010_1141, AM2010_1401, AM2010_1733, AM2010_2136.
(23) (3R)-3-Hydroxytetradecanoyl-[acyl-carrier protein] => trans-Tetradec-2-enoyl-[acp]. (3R)-3-Hydroxytetradecanoyl-[acyl-carrier protein] <=> trans-Tetradec-2-enoyl-[acp] + H2O (R04568, EC 4.2.1.59). Catalysed by 3-hydroxyacyl-[acyl-carrier-protein] dehydratase: AM2010_740.
(24) trans-Tetradec-2-enoyl-[acp] => Tetradecanoyl-[acp]. Tetradecanoyl-[acp] + NAD+ <=> trans-Tetradec-2-enoyl-[acp] + NADH + H+ (R04966, EC 1.3.1.9). Catalysed by enoyl-[acyl-carrier protein] reductase I: AM2010_2176; enoyl-[acyl-carrier protein] reductase II: AM2010_1956. Alternatively: Tetradecanoyl-[acp] + NADP+ <=> trans-Tetradec-2-enoyl-[acp] + NADPH + H+ (R04967, EC 1.3.1.10). Catalysed by enoyl-[acyl-carrier protein] reductase I: AM2010_2176.
(25) Tetradecanoyl-[acp] + Malonyl-[acyl-carrier protein] => 3-Oxohexadecanoyl-[acp]. Tetradecanoyl-[acp] + Malonyl-[acyl-carrier protein] <=> 3-Oxohexadecanoyl-[acp] + CO2 + Acyl-carrier protein (R04968, EC 2.3.1.179). Catalysed by 3-oxoacyl-[acyl-carrier-protein] synthase II: AM2010_769.
(26) 3-Oxohexadecanoyl-[acp] => (3R)-3-Hydroxypalmitoyl-[acyl-carrier protein]. (3R)-3-Hydroxypalmitoyl-[acyl-carrier protein] + NADP+ <=> 3-Oxohexadecanoyl-[acp] + NADPH + H+ (R04543, EC 1.1.1.100). Catalysed by 3-oxoacyl-[acyl-carrier protein] reductase: AM2010_1141, AM2010_1401, AM2010_1733, AM2010_2136.
(27) (3R)-3-Hydroxypalmitoyl-[acyl-carrier protein] => trans-Hexadec-2-enoyl-[acp]. (3R)-3-Hydroxypalmitoyl-[acyl-carrier protein] <=> trans-Hexadec-2-enoyl-[acp] + H2O (R04544, EC 4.2.1.59). Catalysed by 3-hydroxyacyl-[acyl-carrier-protein] dehydratase: AM2010_740.
(28) trans-Hexadec-2-enoyl-[acp] => Hexadecanoyl-[acp]. Hexadecanoyl-[acp] + NAD+ <=> trans-Hexadec-2-enoyl-[acp] + NADH + H+ (R04969, EC 1.3.1.9). Catalysed by enoyl-[acyl-carrier protein] reductase I: AM2010_2176; enoyl-[acyl-carrier protein] reductase II: AM2010_1956. Alternatively: Hexadecanoyl-[acp] + NADP+ <=> trans-Hexadec-2-enoyl-[acp] + NADPH + H+ (R04970, EC 1.3.1.10). Catalysed by enoyl-[acyl-carrier protein] reductase I: AM2010_2176.

## Reaction sequence 2 (genes listed for only part of it)
(1) Palmitoyl-CoA => trans-Hexadec-2-enoyl-CoA. Palmitoyl-CoA + FAD <=> trans-Hexadec-2-enoyl-CoA + FADH2 (R01279, EC 1.3.8.7, 1.3.8.8). Catalysed by acyl-CoA dehydrogenase: AM2010_1620, AM2010_1657, AM2010_193, AM2010_195, AM2010_2426; long-chain-acyl-CoA dehydrogenase: AM2010_1615.
(2) trans-Hexadec-2-enoyl-CoA <=> (S)-3-Hydroxyhexadecanoyl-CoA. (S)-3-Hydroxyhexadecanoyl-CoA <=> trans-Hexadec-2-enoyl-CoA + H2O (R04738, EC 4.2.1.17). Catalysed by enoyl-CoA hydratase: AM2010_2559.
(3) (S)-3-Hydroxyhexadecanoyl-CoA <=> 3-Oxopalmitoyl-CoA. (S)-3-Hydroxyhexadecanoyl-CoA + NAD+ <=> 3-Oxopalmitoyl-CoA + NADH + H+ (R04737, EC 1.1.1.35). Catalysed by 3-hydroxyacyl-CoA dehydrogenase: AM2010_1824.
(4) 3-Oxopalmitoyl-CoA <=> Tetradecanoyl-CoA + Acetyl-CoA. Reaction R03991. No gene is listed for this step.
(5) Tetradecanoyl-CoA => trans-Tetradec-2-enoyl-CoA. Tetradecanoyl-CoA + FAD <=> trans-Tetradec-2-enoyl-CoA + FADH2 (R03990, EC 1.3.8.7, 1.3.8.8). Catalysed by acyl-CoA dehydrogenase: AM2010_1620, AM2010_1657, AM2010_193, AM2010_195, AM2010_2426; long-chain-acyl-CoA dehydrogenase: AM2010_1615.
(6) trans-Tetradec-2-enoyl-CoA <=> (S)-3-Hydroxytetradecanoyl-CoA. (S)-3-Hydroxytetradecanoyl-CoA <=> trans-Tetradec-2-enoyl-CoA + H2O (R04740, EC 4.2.1.17). Catalysed by enoyl-CoA hydratase: AM2010_2559.
(7) (S)-3-Hydroxytetradecanoyl-CoA <=> 3-Oxotetradecanoyl-CoA. (S)-3-Hydroxytetradecanoyl-CoA + NAD+ <=> 3-Oxotetradecanoyl-CoA + NADH (R04739, EC 1.1.1.35). Catalysed by 3-hydroxyacyl-CoA dehydrogenase: AM2010_1824.
(8) 3-Oxotetradecanoyl-CoA <=> Lauroyl-CoA + Acetyl-CoA. Reaction R03858. No gene is listed for this step.
(9) Lauroyl-CoA => 2-trans-Dodecenoyl-CoA. Lauroyl-CoA + FAD <=> 2-trans-Dodecenoyl-CoA + FADH2 (R03857, EC 1.3.8.7, 1.3.8.8). Catalysed by acyl-CoA dehydrogenase: AM2010_1620, AM2010_1657, AM2010_193, AM2010_195, AM2010_2426; long-chain-acyl-CoA dehydrogenase: AM2010_1615.
(10) 2-trans-Dodecenoyl-CoA <=> (S)-3-Hydroxydodecanoyl-CoA. (S)-3-Hydroxydodecanoyl-CoA <=> 2-trans-Dodecenoyl-CoA + H2O (R04170, EC 4.2.1.17). Catalysed by enoyl-CoA hydratase: AM2010_2559.
(11) (S)-3-Hydroxydodecanoyl-CoA <=> 3-Oxododecanoyl-CoA. (S)-3-Hydroxydodecanoyl-CoA + NAD+ <=> 3-Oxododecanoyl-CoA + NADH + H+ (R04741, EC 1.1.1.35). Catalysed by 3-hydroxyacyl-CoA dehydrogenase: AM2010_1824.
(12) 3-Oxododecanoyl-CoA <=> Decanoyl-CoA + Acetyl-CoA. Reaction R04742. No gene is listed for this step.
(13) Decanoyl-CoA => trans-Dec-2-enoyl-CoA. Decanoyl-CoA + FAD <=> trans-Dec-2-enoyl-CoA + FADH2 (R04754, EC 1.3.8.7, 1.3.8.8). Catalysed by acyl-CoA dehydrogenase: AM2010_1620, AM2010_1657, AM2010_193, AM2010_195, AM2010_2426; long-chain-acyl-CoA dehydrogenase: AM2010_1615.
(14) trans-Dec-2-enoyl-CoA <=> (S)-Hydroxydecanoyl-CoA. (S)-Hydroxydecanoyl-CoA <=> trans-Dec-2-enoyl-CoA + H2O (R04744, EC 4.2.1.17). Catalysed by enoyl-CoA hydratase: AM2010_2559.
(15) (S)-Hydroxydecanoyl-CoA <=> 3-Oxodecanoyl-CoA. (S)-Hydroxydecanoyl-CoA + NAD+ <=> 3-Oxodecanoyl-CoA + NADH + H+ (R04743, EC 1.1.1.35). Catalysed by 3-hydroxyacyl-CoA dehydrogenase: AM2010_1824.
(16) 3-Oxodecanoyl-CoA <=> Octanoyl-CoA + Acetyl-CoA. Reaction R03778. No gene is listed for this step.
(17) Octanoyl-CoA => trans-Oct-2-enoyl-CoA. Octanoyl-CoA + FAD <=> trans-Oct-2-enoyl-CoA + FADH2 (R03777, EC 1.3.8.7, 1.3.8.8). Catalysed by acyl-CoA dehydrogenase: AM2010_1620, AM2010_1657, AM2010_193, AM2010_195, AM2010_2426; long-chain-acyl-CoA dehydrogenase: AM2010_1615.
(18) trans-Oct-2-enoyl-CoA <=> (S)-3-Hydroxyoctanoyl-CoA. (S)-3-Hydroxyoctanoyl-CoA <=> trans-Oct-2-enoyl-CoA + H2O (R04746, EC 4.2.1.17). Catalysed by enoyl-CoA hydratase: AM2010_2559.
(19) (S)-3-Hydroxyoctanoyl-CoA <=> 3-Oxooctanoyl-CoA. (S)-3-Hydroxyoctanoyl-CoA + NAD+ <=> 3-Oxooctanoyl-CoA + NADH + H+ (R04745, EC 1.1.1.35). Catalysed by 3-hydroxyacyl-CoA dehydrogenase: AM2010_1824.
(20) 3-Oxooctanoyl-CoA <=> Hexanoyl-CoA + Acetyl-CoA. Reaction R04747. No gene is listed for this step.
(21) Hexanoyl-CoA => trans-Hex-2-enoyl-CoA. Hexanoyl-CoA + FAD <=> trans-Hex-2-enoyl-CoA + FADH2 (R04751, EC 1.3.8.7, 1.3.8.8). Catalysed by acyl-CoA dehydrogenase: AM2010_1620, AM2010_1657, AM2010_193, AM2010_195, AM2010_2426; long-chain-acyl-CoA dehydrogenase: AM2010_1615.
(22) trans-Hex-2-enoyl-CoA <=> (S)-Hydroxyhexanoyl-CoA. (S)-Hydroxyhexanoyl-CoA <=> trans-Hex-2-enoyl-CoA + H2O (R04749, EC 4.2.1.17). Catalysed by enoyl-CoA hydratase: AM2010_2559.
(23) (S)-Hydroxyhexanoyl-CoA <=> 3-Oxohexanoyl-CoA. (S)-Hydroxyhexanoyl-CoA + NAD+ <=> 3-Oxohexanoyl-CoA + NADH + H+ (R04748, EC 1.1.1.35). Catalysed by 3-hydroxyacyl-CoA dehydrogenase: AM2010_1824.
(24) 3-Oxohexanoyl-CoA <=> Butanoyl-CoA + Acetyl-CoA. Acetyl-CoA + Butanoyl-CoA <=> CoA + 3-Oxohexanoyl-CoA (R01177, EC 2.3.1.9). Catalysed by acetyl-CoA C-acetyltransferase: AM2010_1311, AM2010_1618, AM2010_2446, AM2010_2544, AM2010_2586, AM2010_2587, AM2010_2638, AM2010_376.
(25) Butanoyl-CoA <=> Crotonoyl-CoA. Butanoyl-CoA + FAD <=> FADH2 + Crotonoyl-CoA (R01175, EC 1.3.8.7). Catalysed by acyl-CoA dehydrogenase: AM2010_1620, AM2010_1657, AM2010_193, AM2010_195, AM2010_2426.
(26) Crotonoyl-CoA <=> (S)-3-Hydroxybutanoyl-CoA. (S)-3-Hydroxybutanoyl-CoA <=> Crotonoyl-CoA + H2O (R03026, EC 4.2.1.17). Catalysed by enoyl-CoA hydratase: AM2010_2559.
(27) (S)-3-Hydroxybutanoyl-CoA <=> Acetoacetyl-CoA. (S)-3-Hydroxybutanoyl-CoA + NAD+ <=> Acetoacetyl-CoA + NADH + H+ (R01975, EC 1.1.1.35). Catalysed by 3-hydroxyacyl-CoA dehydrogenase: AM2010_1824.
(28) Acetoacetyl-CoA <=> Acetyl-CoA. 2 Acetyl-CoA <=> CoA + Acetoacetyl-CoA (R00238, EC 2.3.1.9). Catalysed by acetyl-CoA C-acetyltransferase: AM2010_1311, AM2010_1618, AM2010_2446, AM2010_2544, AM2010_2586, AM2010_2587, AM2010_2638, AM2010_376.

## Reaction sequence 3 (genes listed for only part of it)
(1) Acetyl-CoA => Malonyl-CoA. ATP + Acetyl-CoA + HCO3- <=> ADP + Orthophosphate + Malonyl-CoA (R00742, EC 6.4.1.2). Catalysed by acetyl-CoA carboxylase, biotin carboxylase subunit: AM2010_681; acetyl-CoA carboxylase carboxyl transferase subunit alpha: AM2010_994; acetyl-CoA carboxylase carboxyl transferase subunit beta: AM2010_1208; acetyl-CoA carboxylase biotin carboxyl carrier protein: AM2010_682.
(2) Malonyl-CoA => Malonyl-[acyl-carrier protein]. Malonyl-CoA + Acyl-carrier protein <=> CoA + Malonyl-[acyl-carrier protein] (R01626, EC 2.3.1.39). Catalysed by [acyl-carrier-protein] S-malonyltransferase: AM2010_1142, AM2010_1925.
(3) From the substrate of step 1: Acetyl-CoA => Acetyl-[acyl-carrier protein]. Reaction R01624. No gene is listed for this step.
(4) Acetyl-[acyl-carrier protein] + Malonyl-[acyl-carrier protein] => Acetoacetyl-[acp]. Reaction R04355 (AM2010_769), as in step 1 of reaction sequence 1.
Alternative to steps 3-4: Acetyl-CoA + Malonyl-[acyl-carrier protein] => Acetoacetyl-[acp]. Acetyl-CoA + Malonyl-[acyl-carrier protein] <=> Acetoacetyl-[acp] + CoA + CO2 (R10707, EC 2.3.1.180). Catalysed by 3-oxoacyl-[acyl-carrier-protein] synthase III: AM2010_1478.

## Further reactions
Hexadecanoic acid => Palmitoyl-CoA. ATP + Hexadecanoic acid + CoA <=> AMP + Palmitoyl-CoA + Diphosphate (R01280, EC 6.2.1.3). Catalysed by long-chain-fatty-acid---CoA ligase: AM2010_1652, AM2010_2206, AM2010_2261.
Hexadecanoyl-[acp] => 3-Oxostearoyl-[acp]. Hexadecanoyl-[acp] + Malonyl-[acyl-carrier protein] <=> 3-Oxostearoyl-[acp] + Acyl-carrier protein + CO2 (R07762, EC 2.3.1.179). Catalysed by 3-oxoacyl-[acyl-carrier-protein] synthase II: AM2010_769.
3-Oxostearoyl-[acp] => (3R)-3-Hydroxyoctadecanoyl-[acyl-carrier protein]. 3-Oxostearoyl-[acp] + NADPH + H+ <=> (3R)-3-Hydroxyoctadecanoyl-[acyl-carrier protein] + NADP+ (R07763, EC 1.1.1.100). Catalysed by 3-oxoacyl-[acyl-carrier protein] reductase: AM2010_1141, AM2010_1401, AM2010_1733, AM2010_2136.
(3R)-3-Hydroxyoctadecanoyl-[acyl-carrier protein] => (2E)-Octadecenoyl-[acp]. (3R)-3-Hydroxyoctadecanoyl-[acyl-carrier protein] <=> (2E)-Octadecenoyl-[acp] + H2O (R07764, EC 2.3.1.-, 4.2.1.-). Catalysed by 3-hydroxyacyl-[acyl-carrier-protein] dehydratase: AM2010_740.
(2E)-Octadecenoyl-[acp] => Octadecanoyl-[acyl-carrier protein]. (2E)-Octadecenoyl-[acp] + NADH + H+ <=> Octadecanoyl-[acyl-carrier protein] + NAD+ (R07765, EC 1.3.1.9). Catalysed by enoyl-[acyl-carrier protein] reductase I: AM2010_2176; enoyl-[acyl-carrier protein] reductase II: AM2010_1956.

Name of this pathway: Fatty acid metabolism - Pelagerythrobacter marensis
KEGG pathway amx01212
Class: Pathway map

## Modules complete in this genome
beta-Oxidation, acyl-CoA synthesis (M00086)
Fatty acid biosynthesis, initiation (M00082)
Fatty acid biosynthesis, elongation (M00083)
beta-Oxidation (M00087)
